Organism: Bos taurus
Category: Metabolic

Reactions
1. NADH + Dihydroxyacetone phosphate + Hydrogen Ion => NAD + Glycerol 3-phosphate; catalysed by Glycerol-3-phosphate dehydrogenase [NAD(+)], cytoplasmic (GPD1)
2. Myristoleoyl-CoA + Glycerol 3-phosphate => Coenzyme A + LPA(14:1(9Z)/0:0); catalysed by Dihydroxyacetone phosphate acyltransferase (GNPAT)
3. Transport: LPA(14:1(9Z)/0:0) [Mitochondrial Outer Membrane] => LPA(14:1(9Z)/0:0) [Endoplasmic Reticulum Membrane]
4. Stearoyl-CoA + LPA(14:1(9Z)/0:0) => Coenzyme A + PA(14:1(9Z)/18:0); catalysed by 1-acyl-sn-glycerol-3-phosphate acyltransferase alpha (AGPAT1)
5. Water + PA(14:1(9Z)/18:0) => DG(14:1(9Z)/18:0/0:0) + Phosphate; catalysed by Lipin 1 (LPIN1)
6. Linoleoyl-CoA + DG(14:1(9Z)/18:0/0:0) => Coenzyme A + TG(14:1(9Z)/18:0/18:2(9Z,12Z)); catalysed by Diacylglycerol O-acyltransferase 1 (DGAT1)

Linked pathways
Glycolysis via Dihydroxyacetone phosphate

Proteins
Glycerol-3-phosphate dehydrogenase [NAD(+)], cytoplasmic (GPD1, Q5EA88); Dihydroxyacetone phosphate acyltransferase (GNPAT, A4IF87); Lipin 1 (LPIN1, E1BPE8); Diacylglycerol O-acyltransferase 1 (DGAT1, Q8MK44); 1-acyl-sn-glycerol-3-phosphate acyltransferase alpha (AGPAT1, Q95JH2)

Metabolites
Coenzyme A; DG(14:1(9Z)/18:0/0:0); Dihydroxyacetone phosphate; Glycerol 3-phosphate; Hydrogen Ion; LPA(14:1(9Z)/0:0); Linoleoyl-CoA; Myristoleoyl-CoA; NAD; NADH; PA(14:1(9Z)/18:0); Phosphate; Stearoyl-CoA; TG(14:1(9Z)/18:0/18:2(9Z,12Z)); Water

Summary
A triglyceride (TG, triacylglycerol, TAG, or triacylglyceride) is an ester derived from glycerol and three fatty acids. Triglycerides are the main constituents of body fat in humans and other animals, as well as vegetable fat. They are also present in the blood to enable the bidirectional transference of adipose fat and blood glucose from the liver, and are a major component of human skin oils (Wikipedia). De novo biosynthesis of triglycerides is also known as the phosphatidic acid pathway, and it is mainly associated with the liver and adipose tissue. All membrane-localized enzymes are coloured dark green in the image. First, dihydroxyacetone phosphate (or glycerone phosphate) from glycolysis is used by the cytosolic enzyme glycerol-3-phosphate dehydrogenase [NAD(+)] to synthesize sn-glycerol 3-phosphate. Second, the mitochondrial outer membrane enzyme glycerol-3-phosphate acyltransferase esterifies an acyl-group to the sn-1 position of sn-glycerol 3-phosphate to form 1-acyl-sn-glycerol 3-phosphate (lysophosphatidic acid or LPA). The next three steps are localized to the endoplasmic reticulum membrane. The enzyme 1-acyl-sn-glycerol-3-phosphate acyltransferase converts LPA into phosphatidic acid (1,2-diacyl-sn-glycerol 3-phosphate) by esterifying an acyl-group to the sn-2 position of the glycerol backbone. Next, magnesium-dependent phosphatidate phosphatase catalyzes the conversion of phosphatidic acid into diacylglycerol. Last, the enzyme diacylglycerol O-acyltransferase synthesizes triacylglycerol from diacylglycerol and a fatty acyl-CoA.

Pathway: De Novo Triacylglycerol Biosynthesis TG(14:1(9Z)/18:0/18:2(9Z,12Z)) (SMP0073196, PW074212)